Biosynthesis of nucleotide sugars - Thermobispora bispora
KEGG pathway tbi01250
Organism: Thermobispora bispora (Prokaryotes > Bacteria > Actinomycetota > Thermobispora)
Projected from a reference pathway through KEGG orthologs, so not all of it need apply to this organism.
Class: Pathway map

UDP-MurNAc biosynthesis, Fru-6P => UDP-MurNAc (module M00995, complete in this genome)
(1) D-Fructose 6-phosphate => D-Glucosamine 6-phosphate. L-Glutamine + D-Fructose 6-phosphate <=> L-Glutamate + D-Glucosamine 6-phosphate (R00768, EC 2.6.1.16). Catalysed by glutamine---fructose-6-phosphate transaminase (isomerizing): Tbis_0782, Tbis_2118.
(2) D-Glucosamine 6-phosphate => alpha-D-Glucosamine 1-phosphate. alpha-D-Glucosamine 1-phosphate <=> D-Glucosamine 6-phosphate (R02060, EC 5.4.2.10). Catalysed by phosphoglucosamine mutase: Tbis_0601.
(3) alpha-D-Glucosamine 1-phosphate => N-Acetyl-alpha-D-glucosamine 1-phosphate. Acetyl-CoA + alpha-D-Glucosamine 1-phosphate <=> CoA + N-Acetyl-alpha-D-glucosamine 1-phosphate (R05332, EC 2.3.1.157). Catalysed by bifunctional UDP-N-acetylglucosamine pyrophosphorylase / glucosamine-1-phosphate N-acetyltransferase: Tbis_3155.
(4) N-Acetyl-alpha-D-glucosamine 1-phosphate => UDP-N-acetyl-alpha-D-glucosamine. UTP + N-Acetyl-alpha-D-glucosamine 1-phosphate <=> Diphosphate + UDP-N-acetyl-alpha-D-glucosamine (R00416, EC 2.7.7.23). Catalysed by bifunctional UDP-N-acetylglucosamine pyrophosphorylase / glucosamine-1-phosphate N-acetyltransferase: Tbis_3155.
(5) UDP-N-acetyl-alpha-D-glucosamine => UDP-N-acetyl-3-(1-carboxyvinyl)-D-glucosamine. Phosphoenolpyruvate + UDP-N-acetyl-alpha-D-glucosamine <=> UDP-N-acetyl-3-(1-carboxyvinyl)-D-glucosamine + Orthophosphate (R00660, EC 2.5.1.7). Catalysed by UDP-N-acetylglucosamine 1-carboxyvinyltransferase: Tbis_0168, Tbis_1428.
(6) UDP-N-acetyl-3-(1-carboxyvinyl)-D-glucosamine => UDP-N-acetylmuramate. UDP-N-acetylmuramate + NAD+ <=> UDP-N-acetyl-3-(1-carboxyvinyl)-D-glucosamine + NADH + H+ (R03191, EC 1.3.1.98). Catalysed by UDP-N-acetylmuramate dehydrogenase: Tbis_0359. Alternatively: UDP-N-acetylmuramate + NADP+ <=> UDP-N-acetyl-3-(1-carboxyvinyl)-D-glucosamine + NADPH + H+ (R03192, EC 1.3.1.98). Catalysed by UDP-N-acetylmuramate dehydrogenase: Tbis_0359.

GDP-Man biosynthesis, Fru-6P => GDP-Man (module M01000, complete in this genome)
(1) D-Fructose 6-phosphate <=> D-Mannose 6-phosphate. D-Mannose 6-phosphate <=> D-Fructose 6-phosphate (R00772, EC 5.3.1.8). Catalysed by mannose-6-phosphate isomerase: Tbis_3511; glucose/mannose-6-phosphate isomerase: Tbis_0758.
(2) D-Mannose 6-phosphate <=> D-Mannose 1-phosphate (R01818, EC 5.4.2.8). Catalysed by phosphomannomutase: Tbis_0686, Tbis_0756; mannose-1-phosphate guanylyltransferase / phosphomannomutase: Tbis_1692.
(3) D-Mannose 1-phosphate => GDP-mannose. GTP + D-Mannose 1-phosphate <=> Diphosphate + GDP-mannose (R00885, EC 2.7.7.13). Catalysed by mannose-1-phosphate guanylyltransferase: Tbis_0744; mannose-1-phosphate guanylyltransferase / phosphomannomutase: Tbis_1692.

ADP-LDmanHep biosynthesis, sedoheptulose-7P => ADP-LDmanHep (module M00064, partly present)
(1) Sedoheptulose 7-phosphate <=> D-glycero-beta-D-manno-Heptose 7-phosphate (R05645, EC 5.3.1.28). Catalysed by D-sedoheptulose 7-phosphate isomerase: Tbis_2616, Tbis_2617, Tbis_2640, Tbis_3233.
(2) D-glycero-beta-D-manno-Heptose 7-phosphate => D-glycero-beta-D-manno-Heptose 1,7-bisphosphate. ATP + D-glycero-beta-D-manno-Heptose 7-phosphate <=> ADP + D-glycero-beta-D-manno-Heptose 1,7-bisphosphate (R05646, EC 2.7.1.167). Catalysed by D-beta-D-heptose 7-phosphate kinase / D-beta-D-heptose 1-phosphate adenosyltransferase: Tbis_2639.
(3) D-glycero-beta-D-manno-Heptose 1,7-bisphosphate => D-glycero-beta-D-manno-Heptose 1-phosphate. D-glycero-beta-D-manno-Heptose 1,7-bisphosphate + H2O <=> D-glycero-beta-D-manno-Heptose 1-phosphate + Orthophosphate (R05647, EC 3.1.3.82). Catalysed by D-glycero-D-manno-heptose 1,7-bisphosphate phosphatase: Tbis_2645.
(4) D-glycero-beta-D-manno-Heptose 1-phosphate => ADP-D-glycero-beta-D-manno-heptose. ATP + D-glycero-beta-D-manno-Heptose 1-phosphate <=> Diphosphate + ADP-D-glycero-beta-D-manno-heptose (R05644, EC 2.7.7.70). Catalysed by D-beta-D-heptose 7-phosphate kinase / D-beta-D-heptose 1-phosphate adenosyltransferase: Tbis_2639.
(5) ADP-D-glycero-beta-D-manno-heptose => ADP-L-glycero-beta-D-manno-heptose. Reaction R05176. No gene is listed for this step.

UDP-Glc biosynthesis, Glc => UDP-Glc (module M00549, partly present)
(1) alpha-D-Glucose => alpha-D-Glucose 6-phosphate. ATP + alpha-D-Glucose <=> ADP + alpha-D-Glucose 6-phosphate (R01786, EC 2.7.1.2). Catalysed by glucokinase: Tbis_1308, Tbis_1673.
(2) alpha-D-Glucose 6-phosphate => D-Glucose 1-phosphate. Reaction R00959. No gene is listed for this step.
(3) D-Glucose 1-phosphate => UDP-glucose. UTP + D-Glucose 1-phosphate <=> Diphosphate + UDP-glucose (R00289, EC 2.7.7.9). Catalysed by UTP--glucose-1-phosphate uridylyltransferase: Tbis_3188.

GDP-DDmanHep biosynthesis, sedoheptulose-7P => GDP-DDmanHep (module M01028, partly present)
(1) Sedoheptulose 7-phosphate <=> D-glycero-alpha-D-manno-Heptose 7-phosphate (R09769, EC 5.3.1.28). Catalysed by D-sedoheptulose 7-phosphate isomerase: Tbis_2616, Tbis_2617, Tbis_2640, Tbis_3233.
(2) D-glycero-alpha-D-manno-Heptose 7-phosphate => D-glycero-alpha-D-manno-Heptose 1,7-bisphosphate. Reaction R09770. No gene is listed for this step.
(3) D-glycero-alpha-D-manno-Heptose 1,7-bisphosphate => D-glycero-alpha-D-manno-Heptose 1-phosphate. D-glycero-alpha-D-manno-Heptose 1,7-bisphosphate + H2O <=> D-glycero-alpha-D-manno-Heptose 1-phosphate + Orthophosphate (R09771, EC 3.1.3.83). Catalysed by D-glycero-D-manno-heptose 1,7-bisphosphate phosphatase: Tbis_2645.
(4) D-glycero-alpha-D-manno-Heptose 1-phosphate => GDP-D-glycero-alpha-D-manno-heptose. Reaction R09772. No gene is listed for this step.

Further reactions
* dTDP-glucose => dTDP-4-oxo-6-deoxy-D-glucose. dTDP-glucose <=> dTDP-4-oxo-6-deoxy-D-glucose + H2O (R06513, EC 4.2.1.46). Catalysed by dTDP-glucose 4,6-dehydratase: Tbis_2636.
* UDP-N-acetyl-alpha-D-glucosamine => UDP-N-acetyl-2-amino-2-deoxy-D-glucuronate. UDP-N-acetyl-alpha-D-glucosamine + 2 NAD+ + H2O <=> UDP-N-acetyl-2-amino-2-deoxy-D-glucuronate + 2 NADH + 2 H+ (R00421, EC 1.1.1.136). Catalysed by UDP-N-acetyl-D-glucosamine dehydrogenase: Tbis_0162.
* GDP-mannose => GDP-4-dehydro-6-deoxy-D-mannose. GDP-mannose <=> GDP-4-dehydro-6-deoxy-D-mannose + H2O (R00888, EC 4.2.1.47). Catalysed by GDPmannose 4,6-dehydratase: Tbis_2872.
* UDP-glucose => UDP-glucuronate. UDP-glucose + H2O + 2 NAD+ <=> UDP-glucuronate + 2 NADH + 2 H+ (R00286, EC 1.1.1.22). Catalysed by UDPglucose 6-dehydrogenase: Tbis_0713.
* alpha-D-Galactose => alpha-D-Galactose 1-phosphate. ATP + alpha-D-Galactose <=> ADP + alpha-D-Galactose 1-phosphate (R01092, EC 2.7.1.6). Catalysed by galactokinase: Tbis_1191.
* UDP-N-acetyl-alpha-D-glucosamine <=> UDP-N-acetyl-D-mannosamine (R00420, EC 5.1.3.14). Catalysed by UDP-N-acetylglucosamine 2-epimerase (non-hydrolysing): Tbis_0160.
* UDP-glucose <=> UDP-alpha-D-galactose (R00291, EC 5.1.3.2). Catalysed by UDP-glucose 4-epimerase: Tbis_0252, Tbis_0668, Tbis_2921, Tbis_3502.
* D-Glucose 1-phosphate => ADP-glucose. ATP + D-Glucose 1-phosphate <=> Diphosphate + ADP-glucose (R00948, EC 2.7.7.27). Catalysed by glucose-1-phosphate adenylyltransferase: Tbis_2113.
* alpha-D-Glucose 6-phosphate <=> D-Fructose 6-phosphate (R13199, EC 5.3.1.9). Catalysed by glucose-6-phosphate isomerase: Tbis_1982; glucose/mannose-6-phosphate isomerase: Tbis_0758.

Modules complete in this genome
* UDP-GlcNAc biosynthesis, prokaryotes, Fru-6P => UDP-GlcNAc (M00909)
* UDP-MurNAc biosynthesis, Fru-6P => UDP-MurNAc (M00995)
* GDP-Man biosynthesis, Fru-6P => GDP-Man (M01000)
